# Cardiolipin Biosynthesis CL(16:0/22:5(7Z,10Z,13Z,16Z,19Z)/20:3(11Z,14Z,17Z)/20:2(11Z,14Z)) (SMP0282408)

Organism: Mus musculus
Category: Metabolite Pathway / Metabolic

## Reactions among these elements
1. Dihydroxyacetone phosphate + NADH => Glycerol 3-phosphate + NAD; catalysed by Glycerol-3-phosphate dehydrogenase [NAD(+)], cytoplasmic (Gpd1)
2. LysoPA(16:0/0:0) + Clupanodonoyl-CoA => PA(16:0/22:5(7Z,10Z,13Z,16Z,19Z)) + Coenzyme A; catalysed by 1-Acyl-sn-glycerol-3-phosphate acyltransferase epsilon (Agpat5)
3. Cytidine triphosphate + PA(16:0/22:5(7Z,10Z,13Z,16Z,19Z)) => Pyrophosphate + CDP-DG(16:0/22:5(7Z,10Z,13Z,16Z,19Z)); catalysed by Phosphatidate cytidylyltransferase 2 (Cds2)
4. CDP-DG(16:0/22:5(7Z,10Z,13Z,16Z,19Z)) + Glycerol 3-phosphate => PGP(16:0/22:5(7Z,10Z,13Z,16Z,19Z)) + Cytidine monophosphate; catalysed by CDP-diacylglycerol--glycerol-3-phosphate 3-phosphatidyltransferase, mitochondrial (Pgs1)

## Proteins
Glycerol-3-phosphate dehydrogenase [NAD(+)], cytoplasmic (Gpd1, P13707); Glycerol-3-phosphate dehydrogenase [NAD(+)], cytoplasmic (Gpd1, Q5DTS5); 1-Acyl-sn-glycerol-3-phosphate acyltransferase epsilon (Agpat5, Q9D1E8); 1-acyl-sn-glycerol-3-phosphate acyltransferase epsilon (Agpat5, Q8CGN6); Phosphatidate cytidylyltransferase 2 (Cds2, Q99L43); Phosphatidate cytidylyltransferase 2 (Cds2, Q6NSU1); CDP-diacylglycerol--glycerol-3-phosphate 3-phosphatidyltransferase, mitochondrial (Pgs1, Q8BHF7); CDP-diacylglycerol--glycerol-3-phosphate 3-phosphatidyltransferase, mitochondrial (Pgs1, Q8R4R7); Phosphatidylglycerophosphatase and protein-tyrosine phosphatase 1 (Ptpmt1, Q66GT5); Phosphatidylglycerophosphatase and protein-tyrosine phosphatase 1 (Ptpmt1, Q9D622); Glycerol-3-phosphate acyltransferase; Cardiolipin synthase

## Genes in the diagram
Gpam, Crls1

## Metabolites
CDP-DG(16:0/22:5(7Z,10Z,13Z,16Z,19Z)); Clupanodonoyl-CoA; Coenzyme A; Cytidine monophosphate; Cytidine triphosphate; Dihydroxyacetone phosphate; Glycerol 3-phosphate; Hydrogen Ion; LysoPA(16:0/0:0); NAD; NADH; PA(16:0/22:5(7Z,10Z,13Z,16Z,19Z)); PG(16:0/16:0); PGP(16:0/22:5(7Z,10Z,13Z,16Z,19Z)); Phosphate; Pyrophosphate; Water

## Summary
Cardiolipin (CL) is an important component of the inner mitochondrial membrane where it constitutes about 20% of the total lipid composition. It is essential for the optimal function of numerous enzymes that are involved in mitochondrial energy metabolism (Wikipedia). Cardiolipin biosynthesis occurs mainly in the mitochondria, but there also exists an alternative synthesis route for CDP-diacylglycerol that takes place in the endoplasmic reticulum. This second route may supplement this pathway. All membrane-localized enzymes are coloured dark green in the image. First, dihydroxyacetone phosphate (or glycerone phosphate) from glycolysis is used by the cytosolic enzyme glycerol-3-phosphate dehydrogenase [NAD(+)] to synthesize sn-glycerol 3-phosphate. Second, the mitochondrial outer membrane enzyme glycerol-3-phosphate acyltransferase esterifies an acyl-group to the sn-1 position of sn-glycerol 3-phosphate to form 1-acyl-sn-glycerol 3-phosphate (lysophosphatidic acid or LPA). Third, the enzyme 1-acyl-sn-glycerol-3-phosphate acyltransferase converts LPA into phosphatidic acid (PA or 1,2-diacyl-sn-glycerol 3-phosphate) by esterifying an acyl-group to the sn-2 position of the glycerol backbone. PA is then transferred to the inner mitochondrial membrane to continue cardiolipin synthesis. Fourth, magnesium-dependent phosphatidate cytidylyltransferase catalyzes the conversion of PA into CDP-diacylglycerol. Fifth, CDP-diacylglycerol--glycerol-3-phosphate 3-phosphatidyltransferase synthesizes phosphatidylglycerophosphate (PGP). Sixth, phosphatidylglycerophosphatase and protein-tyrosine phosphatase dephosphorylates PGP to form phosphatidylglycerol (PG). Last, cardiolipin synthase catalyzes the synthesis of cardiolipin by transferring a phosphatidyl group from a second CDP-diacylglycerol to PG. It requires a divalent metal cation cofactor.

## References
PMID 3027100, PMID 3755721, PMID 3015943, PMID 1721057, PMID 16682971, PMID 16141072